One subsystem of 1A01 (sirno/niche_expansion_data), a genome-scale metabolic model of an organism or community that the file does not name: 13 reactions and 29 genes.
The model file names no subsystems; reactions are grouped by the subsystem or pathway that their identifiers have in BiGG, VMH, KEGG or MetaCyc, so a group may be only a fragment of its pathway.

1. Alanyl aminopeptidase (cys-gly), EC 3.4.13.18
   Cys-Gly + H2O -> L-Cysteine + Glycine  (cytosol)
   Genes: SEED_fig_666_1450_peg_1327 or SEED_fig_666_1450_peg_2221 or SEED_fig_666_1450_peg_236 or SEED_fig_666_1450_peg_815 or SEED_fig_666_1450_peg_822

2. Cysteine Desulfhydrase, EC 4.4.1.8
   L-Cysteine + H2O -> Hydrogen sulfide + Ammonium + Pyruvate  (cytosol)
   Genes: SEED_fig_666_1450_peg_2895 or SEED_fig_666_1450_peg_4493

3. Cysteine synthase, EC 2.5.1.65
   O-Acetyl-L-serine + Hydrogen sulfide -> Acetate + L-Cysteine + H+  (cytosol)
   Genes: SEED_fig_666_1450_peg_2346 or SEED_fig_666_1450_peg_3305 or SEED_fig_666_1450_peg_4281

4. Cysteine desulfurase
   L-Cysteine -> L-Alanine + Sulfur  (cytosol)
   Genes: SEED_fig_666_1450_peg_815

5. Sulfate adenyltransferase, EC 2.7.7.4
   ATP + GTP + H2O + Sulfate -> Adenosine 5'-phosphosulfate + GDP + Phosphate + Diphosphate  (cytosol)
   Genes: SEED_fig_666_1450_peg_136 or (SEED_fig_666_1450_peg_179 and SEED_fig_666_1450_peg_180)

6. Adenylyl-sulfate kinase, EC 2.7.1.25
   Adenosine 5'-phosphosulfate + ATP -> ADP + H+ + 3'-Phosphoadenylyl sulfate  (cytosol)
   Genes: SEED_fig_666_1450_peg_1095 or SEED_fig_666_1450_peg_182

7. Phosphoadenylyl-sulfate reductase (thioredoxin), EC 1.8.4.8
   3'-Phosphoadenylyl sulfate + Reduced thioredoxin -> 2 H+ + Adenosine 3',5'-bisphosphate + Sulfite + Oxidized thioredoxin  (cytosol)
   Genes: SEED_fig_666_1450_peg_1822 or SEED_fig_666_1450_peg_1882 or SEED_fig_666_1450_peg_4603 or (SEED_fig_666_1450_peg_1822 and SEED_fig_666_1450_peg_4603) or (SEED_fig_666_1450_peg_1882 and SEED_fig_666_1450_peg_4603)

8. 3',5'-bisphosphate nucleotidase, EC 3.1.3.7
   H2O + Adenosine 3',5'-bisphosphate -> AMP + Phosphate  (cytosol)
   Genes: SEED_fig_666_1450_peg_1034

9. Sulfite reductase  NADPH2, EC 1.8.1.2
   5 H+ + 3 NADPH + Sulfite -> 3 H2O + Hydrogen sulfide + 3 NADP+  (cytosol)
   Genes: SEED_fig_666_1450_peg_1698 or (SEED_fig_666_1450_peg_4601 and SEED_fig_666_1450_peg_4602)

10. Phosphoadenylyl-sulfate reductase (glutaredoxin), EC 1.8.4.8
   Glutaredoxin (reduced) + 3'-Phosphoadenylyl sulfate -> Glutaredoxin (oxidized) + 2 H+ + Adenosine 3',5'-bisphosphate + Sulfite  (cytosol)
   Genes: SEED_fig_666_1450_peg_2487 or SEED_fig_666_1450_peg_272 or SEED_fig_666_1450_peg_4603 or SEED_fig_666_1450_peg_93 or (SEED_fig_666_1450_peg_2487 and SEED_fig_666_1450_peg_4603) or (SEED_fig_666_1450_peg_272 and SEED_fig_666_1450_peg_4603) or (SEED_fig_666_1450_peg_3354 and SEED_fig_666_1450_peg_4603) or (SEED_fig_666_1450_peg_4603 and SEED_fig_666_1450_peg_4679)

11. Serine O-acetyltransferase, EC 2.3.1.30
   Acetyl-CoA + L-Serine <-> O-Acetyl-L-serine + CoA  (cytosol)
   Genes: SEED_fig_666_1450_peg_1085

12. O-acetyl-L-serine sulfhydrylase, EC 2.5.1.47
   O-Acetyl-L-serine + Thiosulfate -> Acetate + S-Sulfo-L-cysteine  (cytosol)
   Genes: SEED_fig_666_1450_peg_4185

13. S-sulfo-L-cysteine sulfite lyase
   2 Reduced glutathione + S-Sulfo-L-cysteine -> L-Cysteine + Oxidized glutathione + H+ + Sulfite  (cytosol)

Subsystem: Cysteine Metabolism